Organism: Bos taurus
Category: Metabolite Pathway / Metabolic
Propagated by homology from SMP0033208

## Description
A triglyceride (TG, triacylglycerol, TAG, or triacylglyceride) is an ester derived from glycerol and three fatty acids. Triglycerides are the main constituents of body fat in humans and other animals, as well as vegetable fat. They are also present in the blood to enable the bidirectional transference of adipose fat and blood glucose from the liver, and are a major component of human skin oils. (Wikipedia) De novo biosynthesis of triglycerides is also known as the phosphatidic acid pathway, and it is mainly associated with the liver and adipose tissue. All membrane-localized enzymes are coloured dark green in the image. First, dihydroxyacetone phosphate (or glycerone phosphate) from glycolysis is used by the cytosolic enzyme glycerol-3-phosphate dehydrogenase [NAD(+)] to synthesize sn-glycerol 3-phosphate. Second, the mitochondrial outer membrane enzyme glycerol-3-phosphate acyltransferase esterifies an acyl-group to the sn-1 position of sn-glycerol 3-phosphate to form 1-acyl-sn-glycerol 3-phosphate (lysophosphatidic acid or LPA). The next three steps are localized to the endoplasmic reticulum membrane. The enzyme 1-acyl-sn-glycerol-3-phosphate acyltransferase converts LPA into phosphatidic acid (1,2-diacyl-sn-glycerol 3-phosphate) by esterifying an acyl-group to the sn-2 position of the glycerol backbone. Next, magnesium-dependent phosphatidate phosphatase catalyzes the conversion of phosphatidic acid into diacylglycerol. Last, the enzyme diacylglycerol O-acyltransferase synthesizes triacylglycerol from diacylglycerol and a fatty acyl-CoA.

## Proteins
Glycerol-3-phosphate dehydrogenase [NAD(+)], cytoplasmic (GPD1, Q5EA88)

## Metabolites
Coenzyme A; DG(18:1(9Z)/22:2(13Z,16Z)/0:0); Dihydroxyacetone phosphate; Docosadienoyl-CoA; Eicosadienoyl-CoA; Glycerol 3-phosphate; Hydrogen Ion; LysoPA(18:1(9Z)/0:0); NAD; NADH; Oleoyl-CoA; PA(18:1(9Z)/22:2(13Z,16Z)); Phosphate; TG(18:1(9Z)/22:2(13Z,16Z)/20:2(11Z,14Z)); Water

## Reactions among these elements
1. Dihydroxyacetone phosphate + NADH => Glycerol 3-phosphate + NAD; catalyst: Glycerol-3-phosphate dehydrogenase [NAD(+)], cytoplasmic (GPD1)
2. Oleoyl-CoA + Glycerol 3-phosphate => Coenzyme A + LysoPA(18:1(9Z)/0:0); catalyst: Glycerol-3-phosphate acyltransferase (GNPAT), glycerol-3-phosphate acyltransferase
3. LysoPA(18:1(9Z)/0:0) + Docosadienoyl-CoA => Coenzyme A + PA(18:1(9Z)/22:2(13Z,16Z)); catalyst: 1-Acyl-sn-glycerol-3-phosphate acyltransferase (AGPAT1)
4. PA(18:1(9Z)/22:2(13Z,16Z)) + Water => DG(18:1(9Z)/22:2(13Z,16Z)/0:0) + Phosphate; catalyst: Phosphatidate phosphatase
5. DG(18:1(9Z)/22:2(13Z,16Z)/0:0) + Eicosadienoyl-CoA => TG(18:1(9Z)/22:2(13Z,16Z)/20:2(11Z,14Z)) + Coenzyme A; catalyst: Diacylglycerol O-acyltransferase

## References
PMID 16305752, PMID 16276094, PMID 11860120, PMID 19393038, PMID 11827942, PMID 12077321

Pathway: De Novo Triacylglycerol Biosynthesis TG(18:1(9Z)/22:2(13Z,16Z)/20:2(11Z,14Z)) (SMP0159506)